Biosynthesis of secondary metabolites - Chromobacterium sp. HL1
KEGG pathway chhl01110
Organism: Chromobacterium sp. HL1 (Prokaryotes > Bacteria > Betaproteobacteria > Neisseriales)
Genes are placed on KEGG's reference pathway by orthology. The organism may not use every step.
Only part of this genome's gene assignments is listed here.
Class: Pathway map

Reactions:
L-Glutamate <=> L-Glutamyl-tRNA(Glu). tRNA(Glu) + L-Glutamate + ATP <=> L-Glutamyl-tRNA(Glu) + Diphosphate + AMP (R05578, EC 6.1.1.17). Catalysed by glutamyl-tRNA synthetase: gltX (AB1Z25_12470).
L-Glutamyl-tRNA(Glu) <=> (S)-4-Amino-5-oxopentanoate. L-Glutamyl-tRNA(Glu) + NADPH + H+ <=> (S)-4-Amino-5-oxopentanoate + tRNA(Glu) + NADP+ (R04109, EC 1.2.1.70). Catalysed by glutamyl-tRNA reductase: hemA (AB1Z25_22480).
Glycine <=> Ammonia. Glycine + Tetrahydrofolate + NAD+ <=> 5,10-Methylenetetrahydrofolate + Ammonia + CO2 + NADH + H+ (R01221, EC 1.4.1.27). Catalysed by glycine cleavage system T protein (aminomethyltransferase): gcvT (AB1Z25_04865).
GTP <=> 2,5-Diamino-6-(5-phospho-D-ribosylamino)pyrimidin-4(3H)-one. GTP + 4 H2O <=> Formate + 2,5-Diamino-6-(5-phospho-D-ribosylamino)pyrimidin-4(3H)-one + 2 Orthophosphate (R00425, EC 3.5.4.25). Catalysed by 3,4-dihydroxy 2-butanone 4-phosphate synthase / GTP cyclohydrolase II: ribBA (AB1Z25_11130).
D-Ribulose 5-phosphate <=> L-3,4-Dihydroxybutan-2-one 4-phosphate. D-Ribulose 5-phosphate <=> L-3,4-Dihydroxybutan-2-one 4-phosphate + Formate (R07281, EC 4.1.99.12). Catalysed by 3,4-dihydroxy 2-butanone 4-phosphate synthase / GTP cyclohydrolase II: ribBA.
L-Methionine <=> S-Adenosyl-L-methionine. Orthophosphate + Diphosphate + S-Adenosyl-L-methionine <=> ATP + L-Methionine + H2O (R00177, EC 2.5.1.6). Catalysed by S-adenosylmethionine synthetase: metK (AB1Z25_17145).
(2S,4S)-4-Hydroxy-2,3,4,5-tetrahydrodipicolinate <=> 2,3,4,5-Tetrahydrodipicolinate. 2,3,4,5-Tetrahydrodipicolinate + NAD+ + H2O <=> (2S,4S)-4-Hydroxy-2,3,4,5-tetrahydrodipicolinate + NADH + H+ (R04198, EC 1.17.1.8). Catalysed by 4-hydroxy-tetrahydrodipicolinate reductase: dapB (AB1Z25_14470).
(2S,4S)-4-Hydroxy-2,3,4,5-tetrahydrodipicolinate <=> 2,3,4,5-Tetrahydrodipicolinate. 2,3,4,5-Tetrahydrodipicolinate + NADP+ + H2O <=> (2S,4S)-4-Hydroxy-2,3,4,5-tetrahydrodipicolinate + NADPH + H+ (R04199, EC 1.17.1.8). Catalysed by 4-hydroxy-tetrahydrodipicolinate reductase: dapB.
2-Dehydro-3-deoxy-D-arabino-heptonate 7-phosphate <=> 3-Dehydroquinate. 2-Dehydro-3-deoxy-D-arabino-heptonate 7-phosphate <=> 3-Dehydroquinate + Orthophosphate (R03083, EC 4.2.3.4). Catalysed by 3-dehydroquinate synthase: aroB (AB1Z25_19420).
L-Glutamate + L-Cysteine => gamma-L-Glutamyl-L-cysteine. ATP + L-Glutamate + L-Cysteine <=> ADP + Orthophosphate + gamma-L-Glutamyl-L-cysteine (R00894, EC 6.3.2.2). Catalysed by glutamate---cysteine ligase: gshA (AB1Z25_00865).
Acetate <=> Acetyl-CoA. ATP + Acetate + CoA <=> AMP + Diphosphate + Acetyl-CoA (R00235, EC 6.2.1.1). Catalysed by acetyl-CoA synthetase: acs (AB1Z25_06915).
Pyruvate <=> Phosphoenolpyruvate. ATP + Pyruvate <=> ADP + Phosphoenolpyruvate (R00200, EC 2.7.1.40). Catalysed by pyruvate kinase: pyk (AB1Z25_22280).
Menaquinone <=> Menaquinol. Menaquinone + H+ + NADH <=> Menaquinol + NAD+ (R02964, EC 1.6.5.2). Catalysed by NAD(P)H dehydrogenase (quinone): wrbA (AB1Z25_19495).
Phylloquinol <=> Phylloquinone. Phylloquinone + NADH + H+ <=> Phylloquinol + NAD+ (R03816, EC 1.6.5.2). Catalysed by NAD(P)H dehydrogenase (quinone): wrbA.
N-Acetyl-L-glutamate <=> N-Acetyl-L-glutamate 5-phosphate. ATP + N-Acetyl-L-glutamate <=> ADP + N-Acetyl-L-glutamate 5-phosphate (R02649, EC 2.7.2.8). Catalysed by acetylglutamate kinase: argB (AB1Z25_02305).
L-Proline <=> (S)-1-Pyrroline-5-carboxylate. L-Proline + Quinone <=> (S)-1-Pyrroline-5-carboxylate + Hydroquinone (R01253, EC 1.5.5.2). Catalysed by RHH-type transcriptional regulator, proline utilization regulon repressor / proline dehydrogenase / delta 1-pyrroline-5-carboxylate dehydrogenase: putA (AB1Z25_12770).
N-Acetyl-L-glutamate 5-semialdehyde <=> N-Acetyl-L-glutamate 5-phosphate. N-Acetyl-L-glutamate 5-semialdehyde + Orthophosphate + NADP+ <=> N-Acetyl-L-glutamate 5-phosphate + NADPH + H+ (R03443, EC 1.2.1.38). Catalysed by N-acetyl-gamma-glutamyl-phosphate reductase: argC (AB1Z25_02930).
D-Glyceraldehyde 3-phosphate <=> Glycerone phosphate (R01015, EC 5.3.1.1). Catalysed by triosephosphate isomerase (TIM): tpiA (AB1Z25_17250).
(S)-Malate <=> Fumarate. (S)-Malate <=> Fumarate + H2O (R01082, EC 4.2.1.2). Catalysed by fumarate hydratase, class II: fumC (AB1Z25_09335).
D-Gluconic acid <=> 6-Phospho-D-gluconate. ATP + D-Gluconic acid <=> ADP + 6-Phospho-D-gluconate (R01737, EC 2.7.1.12). Catalysed by gluconokinase: gntK (AB1Z25_11315).
Succinate <=> Succinyl-CoA. ATP + Succinate + CoA <=> ADP + Orthophosphate + Succinyl-CoA (R00405, EC 6.2.1.5). Catalysed by succinyl-CoA synthetase alpha subunit: sucD (AB1Z25_03210); succinyl-CoA synthetase beta subunit: sucC (AB1Z25_03205).
Sulfate <=> Adenylyl sulfate. ATP + Sulfate <=> Diphosphate + Adenylyl sulfate (R00529, EC 2.7.7.4). Catalysed by sulfate adenylyltransferase subunit 2: cysD (AB1Z25_11365).
Ethanol <=> Acetaldehyde. Ethanol + NAD+ <=> Acetaldehyde + NADH + H+ (R00754, EC 1.1.1.1). Catalysed by acetaldehyde dehydrogenase / alcohol dehydrogenase: adhE (AB1Z25_03410).
5'-Phosphoribosyl-N-formylglycinamide <=> 2-(Formamido)-N1-(5'-phosphoribosyl)acetamidine. ATP + 5'-Phosphoribosyl-N-formylglycinamide + L-Glutamine + H2O <=> ADP + Orthophosphate + 2-(Formamido)-N1-(5'-phosphoribosyl)acetamidine + L-Glutamate (R04463, EC 6.3.5.3). Catalysed by phosphoribosylformylglycinamidine synthase: purL (AB1Z25_11655).
2-(Formamido)-N1-(5'-phosphoribosyl)acetamidine <=> Aminoimidazole ribotide. ATP + 2-(Formamido)-N1-(5'-phosphoribosyl)acetamidine <=> ADP + Orthophosphate + Aminoimidazole ribotide (R04208, EC 6.3.3.1). Catalysed by phosphoribosylformylglycinamidine cyclo-ligase: purM (AB1Z25_03600).
(2E)-3-(4-Hydroxyphenyl)-2-isocyanoprop-2-enoate <=> Paerucumarin (R12884). Catalysed by paerucumarin biosynthesis protein PvcC: AB1Z25_20320.
